One subsystem of AGORA2 Escherichia coli KTE63, a genome-scale metabolic model of Escherichia coli KTE63, version 2.01: 34 reactions and 77 genes.

reaction | equation | compartment | EC | gene rule | PMID
S-(2-Hydroxyacyl)glutathione hydrolase | H2O + S-(2-Hydroxyacyl)glutathione <=> 2-Hydroxy carboxylate + Reduced glutathione | cytosol | - | WP_001327408.1 | -
Lactoylglutathione Lyase | Reduced glutathione + methylglyoxal => (R)-S-lactoylglutathionate(1-) | cytosol | 4.4.1.5 | A1SY_RS11630 or WP_001237802.1 | -
Hydroxyacylglutathione Hydrolase | H2O + (R)-S-lactoylglutathionate(1-) => Reduced glutathione + H+ + D-lactate | cytosol | 3.1.2.6 | (A1SY_RS18665 or WP_001052735.1) or WP_001327408.1 | -
D-Lactate dehydrogenase irreversible | 2 Ferricytochrome c + D-lactate => 2 Ferrocytochrome C + 2 H+ + Pyruvate | cytosol | 1.1.2.4, 1.1.2.5 | A1SY_RS08935 or WP_000097371.1 or A1SY_RS12625 | -
2-aceto-2-hydroxybutanoate synthase | 2-Oxobutanoate + H+ + Pyruvate => (S)-2-Aceto-2-hydroxybutanoate + CO2 | cytosol | 2.2.1.6 | WP_000168476.1 or WP_001315617.1 | -
D-Lactate Dehydrogenase | D-lactate + NAD+ <=> H+ + NADH + Pyruvate | cytosol | 1.1.1.28 | (A1SY_RS08935 or WP_000097371.1 or A1SY_RS12625) or (A1SY_RS12625 or WP_000097371.1 or A1SY_RS08935) | -
pyruvate formate lyase | CoA + Pyruvate => Acetyl-CoA + Formate | cytosol | 2.3.1.54 | (A1SY_RS22580 or A1SY_RS15900 or A1SY_RS03845) or (A1SY_RS22575 or A1SY_RS15305 or A1SY_RS15895) | -
acetaldehyde dehydrogenase (acetylating) | Acetaldehyde + CoA + NAD+ <=> Acetyl-CoA + H+ + NADH | cytosol | 1.2.1.10 | A1SY_RS13160 or A1SY_RS07420 | -
Acetyl-CoA:carbon-dioxide ligase (ADP-forming) | Acetyl-CoA + Carboxybiotin-carboxyl-carrier protein => Holocarboxylase (biotin covalent bound to Lys residue of apoC) + Malonyl-CoA | cytosol | 6.4.1.2 | A1SY_RS07980 and A1SY_RS18840 | -
Pyruvate-flavodoxin oxidoreductase (EC 1.2.7.-) | Acetyl-CoA + CO2 + Reduced ferredoxin <=> CoA + Oxidized ferredoxin + H+ + Pyruvate | cytosol | 1.2.7.1 | A1SY_RS12640 | -
pyruvate oxidase | H2O + Pyruvate + Ubiquinone-8 => Acetate + CO2 + Ubiquinol-8 | cytosol | 1.2.2.2 | A1SY_RS15445 | -
acetate kinase | Acetate + ATP <=> Acetyl phosphate + ADP | cytosol | 2.7.2.1 | (A1SY_RS03840 or WP_000095707.1 or A1SY_RS08070) or (WP_001298325.1 or A1SY_RS03840) | -
acylphosphatase (2) | Acetyl phosphate + H2O => Acetate + H+ + phosphate | cytosol | 3.6.1.7 | A1SY_RS15015 | -
Pyrophosphate:acetate phosphotransferase | Acetate + Diphosphate => Acetyl phosphate + phosphate | cytosol | - | WP_000661611.1 or A1SY_RS17130 or WP_000037984.1 or WP_000855367.1 or WP_000240546.1 or WP_000428627.1 or A1SY_RS00210 or A1SY_RS17960 or A1SY_RS20665 | -
phosphotransacetylase | Acetyl-CoA + phosphate <=> Acetyl phosphate + CoA | cytosol | 2.3.1.8 | WP_000584522.1 or WP_000086709.1 or A1SY_RS08065 | -
pyruvate oxidase | H+ + O2 + phosphate + Pyruvate => Acetyl phosphate + CO2 + Hydrogen peroxide | cytosol | 1.2.3.3 | WP_000815365.1 | -
Formate-hydrogen lyase | Formate + H+ => CO2 + Hydrogen | cytosol | 1.2.1.2, 1.12.1.2 | - | -
D-lactate dehydrogenase | D-lactate + Ubiquinone-8 => Pyruvate + Ubiquinol-8 | cytosol | 1.1.2.4 | A1SY_RS12625 or A1SY_RS08935 or WP_000097371.1 | -
L-Citramalyl-CoA hydro-lyase | (3S)-citramalyl-CoA(5-) <=> H2O + itaconyl-CoA(5-) | cytosol | - | A1SY_RS00910 | -
aldehyde dehydrogenase (aminoacetaldehyde, nad[c]) | Aminoacetaldehyde + H2O + NAD+ <=> Glycine + 2 H+ + NADH | cytosol | 1.2.1.3 | WP_000153502.1 or WP_001075697.1 or WP_000183973.1 or WP_000115964.1 | -
(R)-Acetoin racemase | (R)-Acetoin <=> (S)-Acetoin | cytosol | - | WP_000816280.1 or A1SY_RS02590 | -
(S)-alpha-hydroxyglutarate dehydrogenase | NAD+ + (S)-2-Hydroxyglutarate <=> 2-Oxoglutarate + H+ + NADH | cytosol | - | WP_001305290.1 | -
2-Oxogluterate synthase | CO2 + NADH + Succinyl-CoA => 2-Oxoglutarate + CoA + NAD+ | cytosol | 1.2.4.2, 1.8.1.4, 2.3.1.61 | (A1SY_RS21985 or WP_001304713.1 or A1SY_RS16355) or A1SY_RS21975 or (A1SY_RS16350 or A1SY_RS21980) | -
alcohol dehydrogenase (glycerol) | D-Glyceraldehyde + H+ + NADH <=> Glycerol + NAD+ | cytosol | 1.1.1.1 | A1SY_RS01515 or WP_000737369.1 or A1SY_RS22955 or A1SY_RS16535 or WP_001589033.1 or A1SY_RS13160 or A1SY_RS12260 or A1SY_RS17950 or A1SY_RS20600 | -
Dihydroxyacetone phosphotransferase | glycerone + Phosphoenolpyruvate => Dihydroxyacetone phosphate + Pyruvate | cytosol | 2.7.1.121 | A1SY_RS13395 or A1SY_RS13395 or A1SY_RS13395 or A1SY_RS13390 or A1SY_RS13395 or A1SY_RS13385 | -
Methylglyoxal Synthase | Dihydroxyacetone phosphate => methylglyoxal + phosphate | cytosol | 4.2.3.3 | WP_001295939.1 or A1SY_RS15040 | -
Lactaldehyde Dehydrogenase | H2O + (S)-lactaldehyde + NAD+ => 2 H+ + L-lactate + NADH | cytosol | 1.2.1.22 | A1SY_RS01525 or A1SY_RS12555 | -
S lactate acetaldehyde lyase formate forming | L-lactate => Acetaldehyde + Formate | cytosol | - | A1SY_RS19865 | -
L-Lactate dehydrogenase, irreversible | 2 Ferricytochrome c + L-lactate => 2 Ferrocytochrome C + 2 H+ + Pyruvate | cytosol | - | A1SY_RS01435 | -
L-Lactate dehydrogenase (ubiquinone) | L-lactate + Ubiquinone-8 => Pyruvate + Ubiquinol-8 | cytosol | 1.1.2.3 | A1SY_RS01435 | -
L-Lactate dehydrogenase (menaquinone) | L-lactate + Menaquinone 8 => Menaquinol 8 + Pyruvate | cytosol | 1.1.2.3 | A1SY_RS01435 | -
Lactaldehyde reductase (glycolaldehyde) | glycolaldehyde + H+ + NADH <=> 1,2-Ethanediol + NAD+ | cytosol | - | WP_001350150.1 or A1SY_RS05980 | -
Malic Enzyme (NADP) | L-malate + NADP+ => CO2 + NADPH + Pyruvate | cytosol | 1.1.1.40 | A1SY_RS07380 or WP_000342651.1 | -
phosphoenolpyruvate carboxylase | CO2 + H2O + Phosphoenolpyruvate => H+ + Oxaloacetate + phosphate | cytosol | 4.1.1.31 | A1SY_RS22555 or WP_001005579.1 | -

Genes: WP_001327408.1, A1SY_RS00910, WP_000153502.1, WP_001075697.1, WP_000183973.1, WP_000115964.1, A1SY_RS13160, A1SY_RS07420, A1SY_RS07980, A1SY_RS18840, WP_000168476.1, WP_001315617.1, A1SY_RS03840, WP_000095707.1, A1SY_RS08070, WP_001298325.1, WP_000816280.1, A1SY_RS02590, A1SY_RS15015, WP_001305290.1, A1SY_RS21985, WP_001304713.1, A1SY_RS16355, A1SY_RS21975, A1SY_RS16350, A1SY_RS21980, A1SY_RS01515, WP_000737369.1, A1SY_RS22955, A1SY_RS16535, WP_001589033.1, A1SY_RS12260, A1SY_RS17950, A1SY_RS20600, A1SY_RS13395, A1SY_RS13390, A1SY_RS13385, A1SY_RS08935, WP_000097371.1, A1SY_RS12625, A1SY_RS18665, WP_001052735.1, A1SY_RS19865, A1SY_RS01525, A1SY_RS12555, WP_001350150.1, A1SY_RS05980, A1SY_RS11630, WP_001237802.1, A1SY_RS01435, A1SY_RS07380, WP_000342651.1, WP_001295939.1, A1SY_RS15040, A1SY_RS22580, A1SY_RS15900, A1SY_RS03845, A1SY_RS22575, A1SY_RS15305, A1SY_RS15895, A1SY_RS12640, A1SY_RS15445, A1SY_RS22555, WP_001005579.1, WP_000661611.1, A1SY_RS17130, WP_000037984.1, WP_000855367.1, WP_000240546.1, WP_000428627.1, A1SY_RS00210, A1SY_RS17960, A1SY_RS20665, WP_000584522.1, WP_000086709.1, A1SY_RS08065, WP_000815365.1

Subsystem: Pyruvate metabolism